One subsystem of 357544.13 (emmamglass/PATHGENN), a genome-scale metabolic model of Helicobacter pylori HPAG1: 7 reactions and 8 genes.
The model file names no subsystems; reactions are grouped by the subsystem or pathway that their identifiers have in BiGG, VMH, KEGG or MetaCyc, so a group may be only a fragment of its pathway.
Gene identifiers with a prefix, such as hpa:HPAG1_0024, appear to be sequence matches in KEGG and can belong to other species.

1. Citrate Synthase, EC 2.3.3.1, 2.3.3.16, 2.3.3.3
   H2O + Acetyl-CoA + Oxaloacetate => Citrate + CoA + H+  (cytosol)
   Genes: hpa:HPAG1_0024

2. Aconitate Hydratase, EC 4.2.1.3, 4.2.1.4
   Citrate <=> H2O + cis-Aconitate  (cytosol)
   Genes: hpa:HPAG1_0764

3. Aconitate Hydratase, Cytoplasmic, Putative / Citrate Hydro-Lyase/Aconitase, Putative, EC 4.2.1.3
   cis-Aconitate + H2O <=> Isocitrate  (cytosol)
   Genes: hpa:HPAG1_0764

4. Isocitrate:Nadp+ Oxidoreductase, EC 1.1.1.42
   NADP + Isocitrate <=> NADPH + H+ + Oxalosuccinate  (cytosol)
   Genes: hpa:HPAG1_0025

5. IDH (ambiguous), EC 1.1.1.42, 4.1.1.-
   Oxalosuccinate + H+ => CO2 + 2-Oxoglutarate  (cytosol)
   Genes: hpa:HPAG1_0025

6. Fumarate Hydratase, EC 4.2.1.2
   L-Malate <=> Fumarate + H2O  (cytosol)
   Genes: hpa:HPAG1_1270

7. Complex_II, EC 1.3.5.1
   Succinate + Q <=> QH2 + Fumarate  (cytosol)
   Genes: hhe:HH_1813 or hpa:HPAG1_0186 or hpa:HPAG1_0187 or hpa:HPAG1_0185

Subsystem: Citrate cycle (TCA cycle)